ecModel (SysBioChalmers/EnzymeConstrained_humanModels): Isolated (part 2 of 3)
Organism: Homo sapiens
489 reactions and 468 genes.

149. (No37) (HMR_9577No37)
   pmet_HMR_9577 [cytosol] + 1.7361 prot_P19784 [extracellular] => ADP [cytosol] + phosphoprotein [cytosol]
   Genes: CSNK2A2

150. (No38) (HMR_9577No38)
   pmet_HMR_9577 [cytosol] + 2.8058e-05 prot_Q9UQM7 [extracellular] => ADP [cytosol] + phosphoprotein [cytosol]
   Genes: CAMK2A

151. (No39) (HMR_9577No39)
   pmet_HMR_9577 [cytosol] + 1.7361 prot_O95819 [extracellular] => ADP [cytosol] + phosphoprotein [cytosol]
   Genes: MAP4K4

152. (No40) (HMR_9577No40)
   pmet_HMR_9577 [cytosol] + 1.7361 prot_Q15349 [extracellular] => ADP [cytosol] + phosphoprotein [cytosol]
   Genes: RPS6KA2

153. (No41) (HMR_9577No41)
   pmet_HMR_9577 [cytosol] + 1.7361 prot_Q8WXR4 [extracellular] => ADP [cytosol] + phosphoprotein [cytosol]
   Genes: MYO3B

154. (No42) (HMR_9577No42)
   pmet_HMR_9577 [cytosol] + 1.4172e-05 prot_P17612 [extracellular] => ADP [cytosol] + phosphoprotein [cytosol]
   Genes: PRKACA

155. (No43) (HMR_9577No43)
   pmet_HMR_9577 [cytosol] + 1.7361 prot_Q9UK32 [extracellular] => ADP [cytosol] + phosphoprotein [cytosol]
   Genes: RPS6KA6

156. (No44) (HMR_9577No44)
   pmet_HMR_9577 [cytosol] + 1.7361 prot_Q15772 [extracellular] => ADP [cytosol] + phosphoprotein [cytosol]
   Genes: SPEG

157. (No45) (HMR_9577No45)
   pmet_HMR_9577 [cytosol] + 1.7361 prot_Q7KZI7 [extracellular] => ADP [cytosol] + phosphoprotein [cytosol]
   Genes: MARK2

158. (No46) (HMR_9577No46)
   pmet_HMR_9577 [cytosol] + 1.7361 prot_O94804 [extracellular] => ADP [cytosol] + phosphoprotein [cytosol]
   Genes: STK10

159. (No47) (HMR_9577No47)
   pmet_HMR_9577 [cytosol] + 0.0010684 prot_O43283 [extracellular] => ADP [cytosol] + phosphoprotein [cytosol]
   Genes: MAP3K13

160. (No48) (HMR_9577No48)
   pmet_HMR_9577 [cytosol] + 1.7361 prot_O60285 [extracellular] => ADP [cytosol] + phosphoprotein [cytosol]
   Genes: NUAK1

161. (No49) (HMR_9577No49)
   pmet_HMR_9577 [cytosol] + 1.7361 prot_P27448 [extracellular] => ADP [cytosol] + phosphoprotein [cytosol]
   Genes: MARK3

162. (No50) (HMR_9577No50)
   0.003268 prot_O14733 [extracellular] + pmet_HMR_9577 [cytosol] => ADP [cytosol] + phosphoprotein [cytosol]
   Genes: MAP2K7

163. (No51) (HMR_9577No51)
   pmet_HMR_9577 [cytosol] + 1.7361 prot_O75914 [extracellular] => ADP [cytosol] + phosphoprotein [cytosol]
   Genes: PAK3

164. (No52) (HMR_9577No52)
   pmet_HMR_9577 [cytosol] + 1.7361 prot_P10398 [extracellular] => ADP [cytosol] + phosphoprotein [cytosol]
   Genes: ARAF

165. (No53) (HMR_9577No53)
   pmet_HMR_9577 [cytosol] + 1.7361 prot_Q9BUB5 [extracellular] => ADP [cytosol] + phosphoprotein [cytosol]
   Genes: MKNK1

166. (No54) (HMR_9577No54)
   pmet_HMR_9577 [cytosol] + 0.00099206 prot_Q9UQ07 [extracellular] => ADP [cytosol] + phosphoprotein [cytosol]
   Genes: MOK

167. (No55) (HMR_9577No55)
   pmet_HMR_9577 [cytosol] + 1.7361 prot_O94768 [extracellular] => ADP [cytosol] + phosphoprotein [cytosol]
   Genes: STK17B

168. (No56) (HMR_9577No56)
   pmet_HMR_9577 [cytosol] + 1.7361 prot_Q8IYT8 [extracellular] => ADP [cytosol] + phosphoprotein [cytosol]
   Genes: ULK2

169. (No57) (HMR_9577No57)
   pmet_HMR_9577 [cytosol] + 0.0010684 prot_Q9Y6R4 [extracellular] => ADP [cytosol] + phosphoprotein [cytosol]
   Genes: MAP3K4

170. (No58) (HMR_9577No58)
   pmet_HMR_9577 [cytosol] + 1.7361 prot_Q6P0Q8 [extracellular] => ADP [cytosol] + phosphoprotein [cytosol]
   Genes: MAST2

171. (No59) (HMR_9577No59)
   pmet_HMR_9577 [cytosol] + 1.7361 prot_Q9BQI3 [extracellular] => ADP [cytosol] + phosphoprotein [cytosol]
   Genes: EIF2AK1

172. (No60) (HMR_9577No60)
   pmet_HMR_9577 [cytosol] + 0.00028345 prot_Q9UBE8 [extracellular] => ADP [cytosol] + phosphoprotein [cytosol]
   Genes: NLK

173. (No61) (HMR_9577No61)
   pmet_HMR_9577 [cytosol] + 1.7361 prot_O14965 [extracellular] => ADP [cytosol] + phosphoprotein [cytosol]
   Genes: AURKA

174. (No62) (HMR_9577No62)
   pmet_HMR_9577 [cytosol] + 1.7361 prot_Q8IW41 [extracellular] => ADP [cytosol] + phosphoprotein [cytosol]
   Genes: MAPKAPK5

175. (No63) (HMR_9577No63)
   pmet_HMR_9577 [cytosol] + 1.7361 prot_Q9Y616 [extracellular] => ADP [cytosol] + phosphoprotein [cytosol]
   Genes: IRAK3

176. (No64) (HMR_9577No64)
   pmet_HMR_9577 [cytosol] + 0.0010684 prot_Q9NYL2 [extracellular] => ADP [cytosol] + phosphoprotein [cytosol]
   Genes: MAP3K20

177. (No65) (HMR_9577No65)
   pmet_HMR_9577 [cytosol] + 1.7361 prot_Q96QT4 [extracellular] => ADP [cytosol] + phosphoprotein [cytosol]
   Genes: TRPM7

178. (No66) (HMR_9577No66)
   pmet_HMR_9577 [cytosol] + 0.0010684 prot_Q13233 [extracellular] => ADP [cytosol] + phosphoprotein [cytosol]
   Genes: MAP3K1

179. (No67) (HMR_9577No67)
   pmet_HMR_9577 [cytosol] + 1.7361 prot_Q8NEV4 [extracellular] => ADP [cytosol] + phosphoprotein [cytosol]
   Genes: MYO3A

180. (No68) (HMR_9577No68)
   pmet_HMR_9577 [cytosol] + 1.7361 prot_Q96SB4 [extracellular] => ADP [cytosol] + phosphoprotein [cytosol]
   Genes: SRPK1

181. (No69) (HMR_9577No69)
   pmet_HMR_9577 [cytosol] + 1.7361 prot_O00311 [extracellular] => ADP [cytosol] + phosphoprotein [cytosol]
   Genes: CDC7

182. (No70) (HMR_9577No70)
   pmet_HMR_9577 [cytosol] + 1.7361 prot_O60307 [extracellular] => ADP [cytosol] + phosphoprotein [cytosol]
   Genes: MAST3

183. (No71) (HMR_9577No71)
   pmet_HMR_9577 [cytosol] + 1.7361 prot_Q9HBH9 [extracellular] => ADP [cytosol] + phosphoprotein [cytosol]
   Genes: MKNK2

184. (No72) (HMR_9577No72)
   pmet_HMR_9577 [cytosol] + 0.00028345 prot_P28482 [extracellular] => ADP [cytosol] + phosphoprotein [cytosol]
   Genes: MAPK1

185. (No73) (HMR_9577No73)
   pmet_HMR_9577 [cytosol] + 0.00099206 prot_Q00532 [extracellular] => ADP [cytosol] + phosphoprotein [cytosol]
   Genes: CDKL1

186. (No74) (HMR_9577No74)
   pmet_HMR_9577 [cytosol] + 1.7361 prot_Q99986 [extracellular] => ADP [cytosol] + phosphoprotein [cytosol]
   Genes: VRK1

187. (No75) (HMR_9577No75)
   pmet_HMR_9577 [cytosol] + 1.7361 prot_O75582 [extracellular] => ADP [cytosol] + phosphoprotein [cytosol]
   Genes: RPS6KA5

188. (No76) (HMR_9577No76)
   pmet_HMR_9577 [cytosol] + 1.7361 prot_Q9HBY8 [extracellular] => ADP [cytosol] + phosphoprotein [cytosol]
   Genes: SGK2

189. (No77) (HMR_9577No77)
   pmet_HMR_9577 [cytosol] + 1.7361 prot_Q13043 [extracellular] => ADP [cytosol] + phosphoprotein [cytosol]
   Genes: STK4

190. (No78) (HMR_9577No78)
   pmet_HMR_9577 [cytosol] + 1.7361 prot_P68400 [extracellular] => ADP [cytosol] + phosphoprotein [cytosol]
   Genes: CSNK2A1

191. (No79) (HMR_9577No79)
   pmet_HMR_9577 [cytosol] + 1.7361 prot_Q9P286 [extracellular] => ADP [cytosol] + phosphoprotein [cytosol]
   Genes: PAK5

192. (No80) (HMR_9577No80)
   pmet_HMR_9577 [cytosol] + 1.7361 prot_O14730 [extracellular] => ADP [cytosol] + phosphoprotein [cytosol]
   Genes: RIOK3

193. (No81) (HMR_9577No81)
   pmet_HMR_9577 [cytosol] + 1.7361 prot_Q9P1W9 [extracellular] => ADP [cytosol] + phosphoprotein [cytosol]
   Genes: PIM2

194. (No82) (HMR_9577No82)
   pmet_HMR_9577 [cytosol] + 0.00099206 prot_Q00536 [extracellular] => ADP [cytosol] + phosphoprotein [cytosol]
   Genes: CDK16

195. (No83) (HMR_9577No83)
   pmet_HMR_9577 [cytosol] + 1.7361 prot_Q9Y6E0 [extracellular] => ADP [cytosol] + phosphoprotein [cytosol]
   Genes: STK24

196. (No84) (HMR_9577No84)
   pmet_HMR_9577 [cytosol] + 0.00028345 prot_P27361 [extracellular] => ADP [cytosol] + phosphoprotein [cytosol]
   Genes: MAPK3

197. (No85) (HMR_9577No85)
   pmet_HMR_9577 [cytosol] + 1.7361 prot_Q96BR1 [extracellular] => ADP [cytosol] + phosphoprotein [cytosol]
   Genes: SGK3

198. (No86) (HMR_9577No86)
   pmet_HMR_9577 [cytosol] + 5.0505e-06 prot_O43353 [extracellular] => ADP [cytosol] + phosphoprotein [cytosol]
   Genes: RIPK2

199. (No87) (HMR_9577No87)
   pmet_HMR_9577 [cytosol] + 2.8058e-05 prot_O14920 [extracellular] => ADP [cytosol] + phosphoprotein [cytosol]
   Genes: IKBKB

200. (No88) (HMR_9577No88)
   pmet_HMR_9577 [cytosol] + 1.7361 prot_Q13188 [extracellular] => ADP [cytosol] + phosphoprotein [cytosol]
   Genes: STK3

201. (No89) (HMR_9577No89)
   pmet_HMR_9577 [cytosol] + 1.7361 prot_Q92918 [extracellular] => ADP [cytosol] + phosphoprotein [cytosol]
   Genes: MAP4K1

202. (No90) (HMR_9577No90)
   pmet_HMR_9577 [cytosol] + 1.7361 prot_Q09013 [extracellular] => ADP [cytosol] + phosphoprotein [cytosol]
   Genes: DMPK

203. (No91) (HMR_9577No91)
   pmet_HMR_9577 [cytosol] + 2.1368e-06 prot_Q8IV63 [extracellular] => ADP [cytosol] + phosphoprotein [cytosol]
   Genes: VRK3

204. (No92) (HMR_9577No92)
   pmet_HMR_9577 [cytosol] + 1.7361 prot_Q9UQB9 [extracellular] => ADP [cytosol] + phosphoprotein [cytosol]
   Genes: AURKC

205. (No93) (HMR_9577No93)
   5.291e-05 prot_Q9Y463 [extracellular] + pmet_HMR_9577 [cytosol] => ADP [cytosol] + phosphoprotein [cytosol]
   Genes: DYRK1B

206. (No94) (HMR_9577No94)
   pmet_HMR_9577 [cytosol] + 1.7361 prot_P31751 [extracellular] => ADP [cytosol] + phosphoprotein [cytosol]
   Genes: AKT2

207. (No95) (HMR_9577No95)
   pmet_HMR_9577 [cytosol] + 2.8058e-05 prot_Q9BZL6 [extracellular] => ADP [cytosol] + phosphoprotein [cytosol]
   Genes: PRKD2

208. (No96) (HMR_9577No96)
   pmet_HMR_9577 [cytosol] + 1.7361 prot_Q9Y2H9 [extracellular] => ADP [cytosol] + phosphoprotein [cytosol]
   Genes: MAST1

209. (No97) (HMR_9577No97)
   pmet_HMR_9577 [cytosol] + 0.00099206 prot_Q00534 [extracellular] => ADP [cytosol] + phosphoprotein [cytosol]
   Genes: CDK6

210. (No98) (HMR_9577No98)
   pmet_HMR_9577 [cytosol] + 2.1368e-06 prot_Q9UGJ0 [extracellular] => ADP [cytosol] + phosphoprotein [cytosol]
   Genes: PRKAG2

211. (No99) (HMR_9577No99)
   pmet_HMR_9577 [cytosol] + 1.7361 prot_P53667 [extracellular] => ADP [cytosol] + phosphoprotein [cytosol]
   Genes: LIMK1

212. (No100) (HMR_9577No100)
   pmet_HMR_9577 [cytosol] + 2.8058e-05 prot_P36897 [extracellular] => ADP [cytosol] + phosphoprotein [cytosol]
   Genes: TGFBR1

213. (No101) (HMR_9577No101)
   5.291e-05 prot_Q15569 [extracellular] + pmet_HMR_9577 [cytosol] => ADP [cytosol] + phosphoprotein [cytosol]
   Genes: TESK1

214. (No102) (HMR_9577No102)
   pmet_HMR_9577 [cytosol] + 0.00028345 prot_P45983 [extracellular] => ADP [cytosol] + phosphoprotein [cytosol]
   Genes: MAPK8

215. (No103) (HMR_9577No103)
   pmet_HMR_9577 [cytosol] + 2.8058e-05 prot_P36894 [extracellular] => ADP [cytosol] + phosphoprotein [cytosol]
   Genes: BMPR1A

216. (No104) (HMR_9577No104)
   pmet_HMR_9577 [cytosol] + 0.0010684 prot_P41279 [extracellular] => ADP [cytosol] + phosphoprotein [cytosol]
   Genes: MAP3K8

217. (No105) (HMR_9577No105)
   pmet_HMR_9577 [cytosol] + 1.7361 prot_P23443 [extracellular] => ADP [cytosol] + phosphoprotein [cytosol]
   Genes: RPS6KB1

218. (No106) (HMR_9577No106)
   pmet_HMR_9577 [cytosol] + 2.1368e-06 prot_P10644 [extracellular] => ADP [cytosol] + phosphoprotein [cytosol]
   Genes: PRKAR1A

219. (No107) (HMR_9577No107)
   0.003268 prot_P52564 [extracellular] + pmet_HMR_9577 [cytosol] => ADP [cytosol] + phosphoprotein [cytosol]
   Genes: MAP2K6

220. (No108) (HMR_9577No108)
   pmet_HMR_9577 [cytosol] + 0.00028345 prot_P53779 [extracellular] => ADP [cytosol] + phosphoprotein [cytosol]
   Genes: MAPK10

221. (No109) (HMR_9577No109)
   pmet_HMR_9577 [cytosol] + 1.7361 prot_Q9H422 [extracellular] => ADP [cytosol] + phosphoprotein [cytosol]
   Genes: HIPK3

222. (No110) (HMR_9577No110)
   pmet_HMR_9577 [cytosol] + 2.8058e-05 prot_Q96RR4 [extracellular] => ADP [cytosol] + phosphoprotein [cytosol]
   Genes: CAMKK2

223. (No111) (HMR_9577No111)
   pmet_HMR_9577 [cytosol] + 1.7361 prot_P20794 [extracellular] => ADP [cytosol] + phosphoprotein [cytosol]
   Genes: MAK

224. (No112) (HMR_9577No112)
   pmet_HMR_9577 [cytosol] + 0.00028345 prot_Q16539 [extracellular] => ADP [cytosol] + phosphoprotein [cytosol]
   Genes: MAPK14

225. (No113) (HMR_9577No113)
   pmet_HMR_9577 [cytosol] + 1.7361 prot_Q15208 [extracellular] => ADP [cytosol] + phosphoprotein [cytosol]
   Genes: STK38

226. (No114) (HMR_9577No114)
   pmet_HMR_9577 [cytosol] + 1.7361 prot_Q9UPZ9 [extracellular] => ADP [cytosol] + phosphoprotein [cytosol]
   Genes: CILK1

227. (No115) (HMR_9577No115)
   pmet_HMR_9577 [cytosol] + 1.7361 prot_Q13523 [extracellular] => ADP [cytosol] + phosphoprotein [cytosol]
   Genes: PRP4K

228. (No116) (HMR_9577No116)
   5.291e-05 prot_P33981 [extracellular] + pmet_HMR_9577 [cytosol] => ADP [cytosol] + phosphoprotein [cytosol]
   Genes: TTK

229. (No117) (HMR_9577No117)
   pmet_HMR_9577 [cytosol] + 2.1368e-06 prot_Q9Y5P4 [extracellular] => ADP [cytosol] + phosphoprotein [cytosol]
   Genes: CERT1

230. (No118) (HMR_9577No118)
   5.291e-05 prot_Q9HAZ1 [extracellular] + pmet_HMR_9577 [cytosol] => ADP [cytosol] + phosphoprotein [cytosol]
   Genes: CLK4

231. (No119) (HMR_9577No119)
   pmet_HMR_9577 [cytosol] + 1.7361 prot_P48729 [extracellular] => ADP [cytosol] + phosphoprotein [cytosol]
   Genes: CSNK1A1

232. (No120) (HMR_9577No120)
   pmet_HMR_9577 [cytosol] + 2.1368e-06 prot_P13861 [extracellular] => ADP [cytosol] + phosphoprotein [cytosol]
   Genes: PRKAR2A

233. (No121) (HMR_9577No121)
   pmet_HMR_9577 [cytosol] + 1.7361 prot_Q8NG66 [extracellular] => ADP [cytosol] + phosphoprotein [cytosol]
   Genes: NEK11

234. (No122) (HMR_9577No122)
   pmet_HMR_9577 [cytosol] + 1.7361 prot_Q16644 [extracellular] => ADP [cytosol] + phosphoprotein [cytosol]
   Genes: MAPKAPK3

235. (No123) (HMR_9577No123)
   pmet_HMR_9577 [cytosol] + 2.8058e-05 prot_Q13705 [extracellular] => ADP [cytosol] + phosphoprotein [cytosol]
   Genes: ACVR2B

236. (No124) (HMR_9577No124)
   pmet_HMR_9577 [cytosol] + 1.7361 prot_P51957 [extracellular] => ADP [cytosol] + phosphoprotein [cytosol]
   Genes: NEK4

237. (No125) (HMR_9577No125)
   pmet_HMR_9577 [cytosol] + 2.8058e-05 prot_Q04771 [extracellular] => ADP [cytosol] + phosphoprotein [cytosol]
   Genes: ACVR1

238. (No126) (HMR_9577No126)
   pmet_HMR_9577 [cytosol] + 5.0505e-06 prot_O75716 [extracellular] => ADP [cytosol] + phosphoprotein [cytosol]
   Genes: STK16

239. (No127) (HMR_9577No127)
   pmet_HMR_9577 [cytosol] + 1.7361 prot_Q96RG2 [extracellular] => ADP [cytosol] + phosphoprotein [cytosol]
   Genes: PASK

240. (No128) (HMR_9577No128)
   pmet_HMR_9577 [cytosol] + 1.7361 prot_O00506 [extracellular] => ADP [cytosol] + phosphoprotein [cytosol]
   Genes: STK25

241. (No129) (HMR_9577No129)
   pmet_HMR_9577 [cytosol] + 2.8058e-05 prot_O94806 [extracellular] => ADP [cytosol] + phosphoprotein [cytosol]
   Genes: PRKD3

242. (No130) (HMR_9577No130)
   pmet_HMR_9577 [cytosol] + 1.7361 prot_Q2M2I8 [extracellular] => ADP [cytosol] + phosphoprotein [cytosol]
   Genes: AAK1

243. (No131) (HMR_9577No131)
   pmet_HMR_9577 [cytosol] + 1.7361 prot_Q9P0L2 [extracellular] => ADP [cytosol] + phosphoprotein [cytosol]
   Genes: MARK1

244. (No132) (HMR_9577No132)
   pmet_HMR_9577 [cytosol] + 1.7361 prot_Q9Y243 [extracellular] => ADP [cytosol] + phosphoprotein [cytosol]
   Genes: AKT3

245. (No133) (HMR_9577No133)
   pmet_HMR_9577 [cytosol] + 0.00099206 prot_Q07002 [extracellular] => ADP [cytosol] + phosphoprotein [cytosol]
   Genes: CDK18

246. (No134) (HMR_9577No134)
   pmet_HMR_9577 [cytosol] + 1.7361 prot_P51955 [extracellular] => ADP [cytosol] + phosphoprotein [cytosol]
   Genes: NEK2

247. (No135) (HMR_9577No135)
   pmet_HMR_9577 [cytosol] + 1.7361 prot_Q15418 [extracellular] => ADP [cytosol] + phosphoprotein [cytosol]
   Genes: RPS6KA1

248. (No136) (HMR_9577No136)
   pmet_HMR_9577 [cytosol] + 1.7361 prot_Q15831 [extracellular] => ADP [cytosol] + phosphoprotein [cytosol]
   Genes: STK11

249. (No137) (HMR_9577No137)
   pmet_HMR_9577 [cytosol] + 1.7361 prot_O00141 [extracellular] => ADP [cytosol] + phosphoprotein [cytosol]
   Genes: SGK1

250. (No138) (HMR_9577No138)
   pmet_HMR_9577 [cytosol] + 1.7361 prot_Q9BX84 [extracellular] => ADP [cytosol] + phosphoprotein [cytosol]
   Genes: TRPM6

251. (No139) (HMR_9577No139)
   pmet_HMR_9577 [cytosol] + 1.7361 prot_Q9HC98 [extracellular] => ADP [cytosol] + phosphoprotein [cytosol]
   Genes: NEK6

252. (No140) (HMR_9577No140)
   pmet_HMR_9577 [cytosol] + 1.7361 prot_Q8TD19 [extracellular] => ADP [cytosol] + phosphoprotein [cytosol]
   Genes: NEK9

253. (No141) (HMR_9577No141)
   pmet_HMR_9577 [cytosol] + 1.7361 prot_Q96GX5 [extracellular] => ADP [cytosol] + phosphoprotein [cytosol]
   Genes: MASTL

254. (No142) (HMR_9577No142)
   pmet_HMR_9577 [cytosol] + 2.8058e-05 prot_P27037 [extracellular] => ADP [cytosol] + phosphoprotein [cytosol]
   Genes: ACVR2A

255. (No143) (HMR_9577No143)
   pmet_HMR_9577 [cytosol] + 1.7361 prot_O14578 [extracellular] => ADP [cytosol] + phosphoprotein [cytosol]
   Genes: CIT

256. (No144) (HMR_9577No144)
   pmet_HMR_9577 [cytosol] + 2.8058e-05 prot_Q16512 [extracellular] => ADP [cytosol] + phosphoprotein [cytosol]
   Genes: PKN1

257. (No145) (HMR_9577No145)
   pmet_HMR_9577 [cytosol] + 0.00099206 prot_P24941 [extracellular] => ADP [cytosol] + phosphoprotein [cytosol]
   Genes: CDK2

258. (No146) (HMR_9577No146)
   pmet_HMR_9577 [cytosol] + 2.8058e-05 prot_Q8NER5 [extracellular] => ADP [cytosol] + phosphoprotein [cytosol]
   Genes: ACVR1C

259. (No147) (HMR_9577No147)
   pmet_HMR_9577 [cytosol] + 1.7361 prot_Q9BRS2 [extracellular] => ADP [cytosol] + phosphoprotein [cytosol]
   Genes: RIOK1

260. (No148) (HMR_9577No148)
   pmet_HMR_9577 [cytosol] + 2.1368e-06 prot_P35269 [extracellular] => ADP [cytosol] + phosphoprotein [cytosol]
   Genes: GTF2F1

261. (No149) (HMR_9577No149)
   pmet_HMR_9577 [cytosol] + 1.7361 prot_Q8TDR2 [extracellular] => ADP [cytosol] + phosphoprotein [cytosol]
   Genes: STK35

262. (No150) (HMR_9577No150)
   pmet_HMR_9577 [cytosol] + 1.7361 prot_Q96J92 [extracellular] => ADP [cytosol] + phosphoprotein [cytosol]
   Genes: WNK4

263. (No151) (HMR_9577No151)
   pmet_HMR_9577 [cytosol] + 2.8058e-05 prot_P05129 [extracellular] => ADP [cytosol] + phosphoprotein [cytosol]
   Genes: PRKCG

264. (No152) (HMR_9577No152)
   0.003268 prot_P36507 [extracellular] + pmet_HMR_9577 [cytosol] => ADP [cytosol] + phosphoprotein [cytosol]
   Genes: MAP2K2

265. (No153) (HMR_9577No153)
   5.291e-05 prot_Q92630 [extracellular] + pmet_HMR_9577 [cytosol] => ADP [cytosol] + phosphoprotein [cytosol]
   Genes: DYRK2

266. (No154) (HMR_9577No154)
   pmet_HMR_9577 [cytosol] + 1.7361 prot_Q99640 [extracellular] => ADP [cytosol] + phosphoprotein [cytosol]
   Genes: PKMYT1

267. (No155) (HMR_9577No155)
   pmet_HMR_9577 [cytosol] + 1.7361 prot_Q9P2K8 [extracellular] => ADP [cytosol] + phosphoprotein [cytosol]
   Genes: EIF2AK4

268. (No156) (HMR_9577No156)
   pmet_HMR_9577 [cytosol] + 1.7361 prot_Q9Y572 [extracellular] => ADP [cytosol] + phosphoprotein [cytosol]
   Genes: RIPK3

269. (No157) (HMR_9577No157)
   pmet_HMR_9577 [cytosol] + 2.1368e-06 prot_P14314 [extracellular] => ADP [cytosol] + phosphoprotein [cytosol]
   Genes: PRKCSH

270. (No158) (HMR_9577No158)
   pmet_HMR_9577 [cytosol] + 1.7361 prot_Q9BYT3 [extracellular] => ADP [cytosol] + phosphoprotein [cytosol]
   Genes: STK33

271. (No159) (HMR_9577No159)
   pmet_HMR_9577 [cytosol] + 1.7361 prot_O96013 [extracellular] => ADP [cytosol] + phosphoprotein [cytosol]
   Genes: PAK4

272. (No160) (HMR_9577No160)
   pmet_HMR_9577 [cytosol] + 0.0010684 prot_Q02779 [extracellular] => ADP [cytosol] + phosphoprotein [cytosol]
   Genes: MAP3K10

273. (No161) (HMR_9577No161)
   2.8058e-05 prot_Q6P2M8 [extracellular] + pmet_HMR_9577 [cytosol] => ADP [cytosol] + phosphoprotein [cytosol]
   Genes: PNCK

274. (No162) (HMR_9577No162)
   pmet_HMR_9577 [cytosol] + 1.7361 prot_O95835 [extracellular] => ADP [cytosol] + phosphoprotein [cytosol]
   Genes: LATS1

275. (No163) (HMR_9577No163)
   pmet_HMR_9577 [cytosol] + 2.1368e-06 prot_O43741 [extracellular] => ADP [cytosol] + phosphoprotein [cytosol]
   Genes: PRKAB2

276. (No164) (HMR_9577No164)
   pmet_HMR_9577 [cytosol] + 1.7361 prot_P04049 [extracellular] => ADP [cytosol] + phosphoprotein [cytosol]
   Genes: RAF1

277. (No165) (HMR_9577No165)
   pmet_HMR_9577 [cytosol] + 1.7361 prot_Q13131 [extracellular] => ADP [cytosol] + phosphoprotein [cytosol]
   Genes: PRKAA1

278. (No166) (HMR_9577No166)
   pmet_HMR_9577 [cytosol] + 0.00099206 prot_P49336 [extracellular] => ADP [cytosol] + phosphoprotein [cytosol]
   Genes: CDK8

279. (No167) (HMR_9577No167)
   pmet_HMR_9577 [cytosol] + 5.291e-05 prot_Q6XUX3 [extracellular] => ADP [cytosol] + phosphoprotein [cytosol]
   Genes: DSTYK

280. (No168) (HMR_9577No168)
   pmet_HMR_9577 [cytosol] + 1.7361 prot_O15075 [extracellular] => ADP [cytosol] + phosphoprotein [cytosol]
   Genes: DCLK1

281. (No169) (HMR_9577No169)
   pmet_HMR_9577 [cytosol] + 1.7361 prot_P78368 [extracellular] => ADP [cytosol] + phosphoprotein [cytosol]
   Genes: CSNK1G2

282. (No170) (HMR_9577No170)
   pmet_HMR_9577 [cytosol] + 0.00099206 prot_P50613 [extracellular] => ADP [cytosol] + phosphoprotein [cytosol]
   Genes: CDK7

283. (No171) (HMR_9577No171)
   pmet_HMR_9577 [cytosol] + 2.1368e-06 prot_O43187 [extracellular] => ADP [cytosol] + phosphoprotein [cytosol]
   Genes: IRAK2

284. (No172) (HMR_9577No172)
   pmet_HMR_9577 [cytosol] + 2.8058e-05 prot_Q14012 [extracellular] => ADP [cytosol] + phosphoprotein [cytosol]
   Genes: CAMK1

285. (No173) (HMR_9577No173)
   pmet_HMR_9577 [cytosol] + 1.7361 prot_O75116 [extracellular] => ADP [cytosol] + phosphoprotein [cytosol]
   Genes: ROCK2

286. (No174) (HMR_9577No174)
   pmet_HMR_9577 [cytosol] + 1.7361 prot_Q76MJ5 [extracellular] => ADP [cytosol] + phosphoprotein [cytosol]
   Genes: ERN2

287. (No175) (HMR_9577No175)
   pmet_HMR_9577 [cytosol] + 1.7361 prot_Q9P289 [extracellular] => ADP [cytosol] + phosphoprotein [cytosol]
   Genes: STK26

288. (No176) (HMR_9577No176)
   pmet_HMR_9577 [cytosol] + 1.7361 prot_Q9H2K8 [extracellular] => ADP [cytosol] + phosphoprotein [cytosol]
   Genes: TAOK3

289. (No177) (HMR_9577No177)
   pmet_HMR_9577 [cytosol] + 1.7361 prot_P78362 [extracellular] => ADP [cytosol] + phosphoprotein [cytosol]
   Genes: SRPK2

290. (No178) (HMR_9577No178)
   pmet_HMR_9577 [cytosol] + 0.0010684 prot_O43318 [extracellular] => ADP [cytosol] + phosphoprotein [cytosol]
   Genes: MAP3K7

291. (No179) (HMR_9577No179)
   pmet_HMR_9577 [cytosol] + 2.8058e-05 prot_Q16671 [extracellular] => ADP [cytosol] + phosphoprotein [cytosol]
   Genes: AMHR2

292. (No180) (HMR_9577No180)
   pmet_HMR_9577 [cytosol] + 0.00099206 prot_P11802 [extracellular] => ADP [cytosol] + phosphoprotein [cytosol]
   Genes: CDK4

293. (No181) (HMR_9577No181)
   pmet_HMR_9577 [cytosol] + 2.8058e-05 prot_P36896 [extracellular] => ADP [cytosol] + phosphoprotein [cytosol]
   Genes: ACVR1B

294. (No182) (HMR_9577No182)
   pmet_HMR_9577 [cytosol] + 1.7361 prot_P51956 [extracellular] => ADP [cytosol] + phosphoprotein [cytosol]
   Genes: NEK3

295. (No183) (HMR_9577No183)
   pmet_HMR_9577 [cytosol] + 1.7361 prot_Q96S38 [extracellular] => ADP [cytosol] + phosphoprotein [cytosol]
   Genes: RPS6KC1

296. (No184) (HMR_9577No184)
   pmet_HMR_9577 [cytosol] + 0.00099206 prot_P50750 [extracellular] => ADP [cytosol] + phosphoprotein [cytosol]
   Genes: CDK9

297. (No185) (HMR_9577No185)
   pmet_HMR_9577 [cytosol] + 2.1368e-06 prot_O43172 [extracellular] => ADP [cytosol] + phosphoprotein [cytosol]
   Genes: PRPF4

298. (No186) (HMR_9577No186)
   pmet_HMR_9577 [cytosol] + 1.7361 prot_P11309 [extracellular] => ADP [cytosol] + phosphoprotein [cytosol]
   Genes: PIM1

299. (No187) (HMR_9577No187)
   pmet_HMR_9577 [cytosol] + 1.7361 prot_Q13546 [extracellular] => ADP [cytosol] + phosphoprotein [cytosol]
   Genes: RIPK1

300. (No188) (HMR_9577No188)
   pmet_HMR_9577 [cytosol] + 1.7361 prot_Q96PY6 [extracellular] => ADP [cytosol] + phosphoprotein [cytosol]
   Genes: NEK1

301. (No189) (HMR_9577No189)
   0.003268 prot_Q13163 [extracellular] + pmet_HMR_9577 [cytosol] => ADP [cytosol] + phosphoprotein [cytosol]
   Genes: MAP2K5

302. (No190) (HMR_9577No190)
   pmet_HMR_9577 [cytosol] + 1.7361 prot_Q9NQU5 [extracellular] => ADP [cytosol] + phosphoprotein [cytosol]
   Genes: ENSG00000137843

303. (No191) (HMR_9577No191)
   pmet_HMR_9577 [cytosol] + 0.00099206 prot_Q96Q40 [extracellular] => ADP [cytosol] + phosphoprotein [cytosol]
   Genes: CDK15

304. (No192) (HMR_9577No192)
   pmet_HMR_9577 [cytosol] + 0.0035613 prot_Q13237 [extracellular] => ADP [cytosol] + phosphoprotein [cytosol]
   Genes: PRKG2

305. (No193) (HMR_9577No193)
   pmet_HMR_9577 [cytosol] + 2.8058e-05 prot_O00238 [extracellular] => ADP [cytosol] + phosphoprotein [cytosol]
   Genes: BMPR1B

306. (No194) (HMR_9577No194)
   pmet_HMR_9577 [cytosol] + 1.7361 prot_Q9NSY1 [extracellular] => ADP [cytosol] + phosphoprotein [cytosol]
   Genes: BMP2K

307. (No195) (HMR_9577No195)
   pmet_HMR_9577 [cytosol] + 0.00099206 prot_Q92772 [extracellular] => ADP [cytosol] + phosphoprotein [cytosol]
   Genes: CDKL2

308. (No196) (HMR_9577No196)
   pmet_HMR_9577 [cytosol] + 2.8058e-05 prot_P37023 [extracellular] => ADP [cytosol] + phosphoprotein [cytosol]
   Genes: ACVRL1

309. (No197) (HMR_9577No197)
   pmet_HMR_9577 [cytosol] + 0.0010684 prot_Q12852 [extracellular] => ADP [cytosol] + phosphoprotein [cytosol]
   Genes: MAP3K12

310. (No198) (HMR_9577No198)
   pmet_HMR_9577 [cytosol] + 1.7361 prot_Q6SA08 [extracellular] => ADP [cytosol] + phosphoprotein [cytosol]
   Genes: TSSK4

311. (No199) (HMR_9577No199)
   pmet_HMR_9577 [cytosol] + 1.7361 prot_Q6PHR2 [extracellular] => ADP [cytosol] + phosphoprotein [cytosol]
   Genes: ULK3

312. (No200) (HMR_9577No200)
   pmet_HMR_9577 [cytosol] + 1.7361 prot_O15530 [extracellular] => ADP [cytosol] + phosphoprotein [cytosol]
   Genes: PDPK1

313. (No201) (HMR_9577No201)
   pmet_HMR_9577 [cytosol] + 1.7361 prot_Q8N4C8 [extracellular] => ADP [cytosol] + phosphoprotein [cytosol]
   Genes: MINK1

314. (No202) (HMR_9577No202)
   pmet_HMR_9577 [cytosol] + 1.7361 prot_P48730 [extracellular] => ADP [cytosol] + phosphoprotein [cytosol]
   Genes: CSNK1D

315. (No203) (HMR_9577No203)
   pmet_HMR_9577 [cytosol] + 0.00028345 prot_P31152 [extracellular] => ADP [cytosol] + phosphoprotein [cytosol]
   Genes: MAPK4

316. (No204) (HMR_9577No204)
   pmet_HMR_9577 [cytosol] + 1.7361 prot_P57058 [extracellular] => ADP [cytosol] + phosphoprotein [cytosol]
   Genes: HUNK

317. (No205) (HMR_9577No205)
   pmet_HMR_9577 [cytosol] + 1.7361 prot_P31749 [extracellular] => ADP [cytosol] + phosphoprotein [cytosol]
   Genes: AKT1

318. (No206) (HMR_9577No206)
   pmet_HMR_9577 [cytosol] + 0.020042 prot_O00444 [extracellular] => ADP [cytosol] + phosphoprotein [cytosol]
   Genes: PLK4

319. (No207) (HMR_9577No207)
   pmet_HMR_9577 [cytosol] + 0.0010684 prot_O95382 [extracellular] => ADP [cytosol] + phosphoprotein [cytosol]
   Genes: MAP3K6